De Novo Triacylglycerol Biosynthesis TG(18:3(6Z,9Z,12Z)/20:1(11Z)/22:4(7Z,10Z,13Z,16Z)) (SMP0066944, PW067954)

Organism: Mus musculus
Category: Metabolic

Reactions and transport
1. NADH + Dihydroxyacetone phosphate + Hydrogen Ion => NAD + Glycerol 3-phosphate; enzyme: Glycerol-3-phosphate dehydrogenase [NAD(+)], cytoplasmic (Gpd1)
2. gamma-Linolenoyl-CoA + Glycerol 3-phosphate => Coenzyme A + LPA(18:3(6Z,9Z,12Z)/0:0); enzyme: Glycerol-3-phosphate acyltransferase 1, mitochondrial (Gpam)
3. Transport: LPA(18:3(6Z,9Z,12Z)/0:0) [Mitochondrial Outer Membrane] => LPA(18:3(6Z,9Z,12Z)/0:0) [Endoplasmic Reticulum Membrane]
4. Gondoyl-CoA + LPA(18:3(6Z,9Z,12Z)/0:0) => Coenzyme A + PA(18:3(6Z,9Z,12Z)/20:1(11Z)); enzyme: 1-acyl-sn-glycerol-3-phosphate acyltransferase beta (Agpat2)
5. Water + PA(18:3(6Z,9Z,12Z)/20:1(11Z)) => DG(18:3(6Z,9Z,12Z)/20:1(11Z)/0:0) + Phosphate; enzyme: Phosphatidate phosphatase LPIN1 (Lpin1)
6. DG(18:3(6Z,9Z,12Z)/20:1(11Z)/0:0) + Adrenoyl-CoA => Coenzyme A + TG(18:3(6Z,9Z,12Z)/20:1(11Z)/22:4(7Z,10Z,13Z,16Z)); enzyme: Diacylglycerol O-acyltransferase 1 (Dgat1)

Linked pathways
Glycolysis via Dihydroxyacetone phosphate

Proteins
Diacylglycerol O-acyltransferase 1 (Dgat1, Q9Z2A7); Glycerol-3-phosphate acyltransferase 1, mitochondrial (Gpam, Q61586); Phosphatidate phosphatase LPIN1 (Lpin1, Q91ZP3); 1-acyl-sn-glycerol-3-phosphate acyltransferase beta (Agpat2, Q8K3K7); Glycerol-3-phosphate dehydrogenase [NAD(+)], cytoplasmic (Gpd1, P13707)

Metabolites
Adrenoyl-CoA; Coenzyme A; DG(18:3(6Z,9Z,12Z)/20:1(11Z)/0:0); Dihydroxyacetone phosphate; Glycerol 3-phosphate; Gondoyl-CoA; Hydrogen Ion; LPA(18:3(6Z,9Z,12Z)/0:0); NAD; NADH; PA(18:3(6Z,9Z,12Z)/20:1(11Z)); Phosphate; TG(18:3(6Z,9Z,12Z)/20:1(11Z)/22:4(7Z,10Z,13Z,16Z)); Water; gamma-Linolenoyl-CoA

Description
A triglyceride (TG, triacylglycerol, TAG, or triacylglyceride) is an ester derived from glycerol and three fatty acids. Triglycerides are the main constituents of body fat in humans and other animals, as well as vegetable fat. They are also present in the blood to enable the bidirectional transference of adipose fat and blood glucose from the liver, and are a major component of human skin oils (Wikipedia). De novo biosynthesis of triglycerides is also known as the phosphatidic acid pathway, and it is mainly associated with the liver and adipose tissue. All membrane-localized enzymes are coloured dark green in the image. First, dihydroxyacetone phosphate (or glycerone phosphate) from glycolysis is used by the cytosolic enzyme glycerol-3-phosphate dehydrogenase [NAD(+)] to synthesize sn-glycerol 3-phosphate. Second, the mitochondrial outer membrane enzyme glycerol-3-phosphate acyltransferase esterifies an acyl-group to the sn-1 position of sn-glycerol 3-phosphate to form 1-acyl-sn-glycerol 3-phosphate (lysophosphatidic acid or LPA). The next three steps are localized to the endoplasmic reticulum membrane. The enzyme 1-acyl-sn-glycerol-3-phosphate acyltransferase converts LPA into phosphatidic acid (1,2-diacyl-sn-glycerol 3-phosphate) by esterifying an acyl-group to the sn-2 position of the glycerol backbone. Next, magnesium-dependent phosphatidate phosphatase catalyzes the conversion of phosphatidic acid into diacylglycerol. Last, the enzyme diacylglycerol O-acyltransferase synthesizes triacylglycerol from diacylglycerol and a fatty acyl-CoA.